Organism: Bos taurus
Category: Metabolic

## Description
A triglyceride (TG, triacylglycerol, TAG, or triacylglyceride) is an ester derived from glycerol and three fatty acids. Triglycerides are the main constituents of body fat in humans and other animals, as well as vegetable fat. They are also present in the blood to enable the bidirectional transference of adipose fat and blood glucose from the liver, and are a major component of human skin oils (Wikipedia). De novo biosynthesis of triglycerides is also known as the phosphatidic acid pathway, and it is mainly associated with the liver and adipose tissue. All membrane-localized enzymes are coloured dark green in the image. First, dihydroxyacetone phosphate (or glycerone phosphate) from glycolysis is used by the cytosolic enzyme glycerol-3-phosphate dehydrogenase [NAD(+)] to synthesize sn-glycerol 3-phosphate. Second, the mitochondrial outer membrane enzyme glycerol-3-phosphate acyltransferase esterifies an acyl-group to the sn-1 position of sn-glycerol 3-phosphate to form 1-acyl-sn-glycerol 3-phosphate (lysophosphatidic acid or LPA). The next three steps are localized to the endoplasmic reticulum membrane. The enzyme 1-acyl-sn-glycerol-3-phosphate acyltransferase converts LPA into phosphatidic acid (1,2-diacyl-sn-glycerol 3-phosphate) by esterifying an acyl-group to the sn-2 position of the glycerol backbone. Next, magnesium-dependent phosphatidate phosphatase catalyzes the conversion of phosphatidic acid into diacylglycerol. Last, the enzyme diacylglycerol O-acyltransferase synthesizes triacylglycerol from diacylglycerol and a fatty acyl-CoA.

## Proteins
Glycerol-3-phosphate dehydrogenase [NAD(+)], cytoplasmic (GPD1, Q5EA88); Dihydroxyacetone phosphate acyltransferase (GNPAT, A4IF87); Lipin 1 (LPIN1, E1BPE8); Diacylglycerol O-acyltransferase 1 (DGAT1, Q8MK44); 1-acyl-sn-glycerol-3-phosphate acyltransferase alpha (AGPAT1, Q95JH2)

## Metabolites
Coenzyme A; DG(16:0/16:0/0:0); Dihydroxyacetone phosphate; Eicosanoyl-CoA; Glycerol 3-phosphate; Hydrogen Ion; LPA(16:0/0:0); NAD; NADH; PA(16:0/16:0); Palmityl-CoA; Phosphate; TG(16:0/16:0/20:0)[iso3]; Water

## Reactions
1. NADH + Dihydroxyacetone phosphate + Hydrogen Ion => NAD + Glycerol 3-phosphate; catalysed by Glycerol-3-phosphate dehydrogenase [NAD(+)], cytoplasmic (GPD1)
2. Palmityl-CoA + Glycerol 3-phosphate => Coenzyme A + LPA(16:0/0:0); catalysed by Dihydroxyacetone phosphate acyltransferase (GNPAT)
3. Transport: LPA(16:0/0:0) [Mitochondrial Outer Membrane] => LPA(16:0/0:0) [Endoplasmic Reticulum Membrane]
4. Palmityl-CoA + LPA(16:0/0:0) => Coenzyme A + PA(16:0/16:0); catalysed by 1-acyl-sn-glycerol-3-phosphate acyltransferase alpha (AGPAT1)
5. Water + PA(16:0/16:0) => DG(16:0/16:0/0:0) + Phosphate; catalysed by Lipin 1 (LPIN1)
6. Eicosanoyl-CoA + DG(16:0/16:0/0:0) => Coenzyme A + TG(16:0/16:0/20:0)[iso3]; catalysed by Diacylglycerol O-acyltransferase 1 (DGAT1)

## Linked pathways
Glycolysis via Dihydroxyacetone phosphate

Pathway: De Novo Triacylglycerol Biosynthesis TG(16:0/16:0/20:0) (SMP0073880, PW074896)